A KEGG organism pathway
Organism: Corynebacterium diphtheriae INCA 402 (Prokaryotes > Bacteria > Actinomycetota > Corynebacterium)
Derived from the reference map by orthology, which does not show that the pathway is active here.

Reaction sequence 1 (genes listed for only part of it):
Step 1: Nitrate => Nitrite. Nitrite + Acceptor + H2O <=> Nitrate + Reduced acceptor (R00798, EC 1.7.99.-). Catalysed by nitrate reductase / nitrite oxidoreductase, alpha subunit: narG (CDB402_0412); nitrate reductase / nitrite oxidoreductase, beta subunit: narH (CDB402_0411); nitrate reductase gamma subunit: narI (CDB402_0409).
Step 2: Nitrite => Nitric oxide. Nitric oxide + H2O + Ferricytochrome c <=> Nitrite + Ferrocytochrome c + H+ (R00783, EC 1.7.2.1). Catalysed by nitrite reductase (NO-forming): CDB402_1742. Alternatively: Nitric oxide + H2O + Oxidized azurin <=> Nitrite + Reduced azurin + H+ (R00785, EC 1.7.2.1). Catalysed by nitrite reductase (NO-forming): CDB402_1742.
Step 3: Nitric oxide => Nitrous oxide. 2 Nitric oxide + 2 Ferrocytochrome c + 2 H+ <=> Nitrous oxide + 2 Ferricytochrome c + H2O (R00294, EC 1.7.2.5). Catalysed by nitric oxide reductase subunit B: CDB402_2096.
Step 4: Nitrous oxide => Nitrogen. Reaction R02804. No gene is listed for this step.

Further reactions:
  Nitrate => Nitrite. Nitrate + Hydroquinone <=> Nitrite + Quinone + H2O (R09497, EC 1.7.5.1). Catalysed by nitrate reductase / nitrite oxidoreductase, alpha subunit: narG; nitrate reductase / nitrite oxidoreductase, beta subunit: narH; nitrate reductase gamma subunit: narI.

This pathway is Nitrogen cycle - Corynebacterium diphtheriae INCA 402.
KEGG pathway cdh01310
Class: Pathway map

This map is essentially the same as map00910 Nitrogen metabolism, but an emphasis here is how chemical compounds are transformed as a biogeochemical cycle and how different microorganisms are involved in specific transformation processes represented by KEGG module M numbers. They include: nitrogen fixation of converting atmospheric nitrogen to ammonia by diazotrophs, such as Rhizobium and Klebsiella, nitrification or oxidation of ammonia to nitrite and nitrate by denitrifying bacteria, such as Nitrosospira, denitrification or reduction of nitrate ultimately to molecular nitrogen by denitrifying bacteria, such as Pseudomonas, dissimilatory nitrate reduction from nitrate to ammonia by many bacteria including Enterobacteria, and annamox or anaerobic ammonium oxidation for conversion of nitrite and ammonium ion directly to molecular nitrogen by certain Planctomycetota. In the nitrogen cycle, eukaryotes are involved only in the energy-consuming assimilatory nitrate reduction. More details of organism groups responsible for each transformation step can be viewed from Taxonomy mapping.
